TRANSPORT, EXTRACELLULAR in an organism or community that the file does not name (part 3 of 3)
Subsystem of reduced_model_S18 (LewisLabUCSD/iCHO3K), a genome-scale metabolic model of an organism or community that the file does not name. It holds 409 reactions and 175 genes.

289. Glycoside-Pentoside-Hexuronide (GPH):Cation Symporter TCDB:2.A.28.1.1 (r1502)
   2 sodium [extracellular space] + glycoursodeoxycholate [extracellular space] -> 2 sodium [cytosol] + glycoursodeoxycholate [cytosol]
   Genes: Slc10a1

290. ATP-binding Cassette (ABC) TCDB:3.A.1.211.1 (r1526)
   atp c10h12n5o13p3 [cytosol] + h2o [cytosol] + gm4-pool [cytosol] -> H+ [cytosol] + phosphate [cytosol] + adp c10h12n5o10p2 [cytosol] + gm4-pool [extracellular space]
   Genes: Abca1

291. ATP-binding Cassette (ABC) TCDB:3.A.1.208.15 (r1530)
   atp c10h12n5o13p3 [cytosol] + h2o [cytosol] + reduced glutathione [cytosol] -> H+ [cytosol] + phosphate [cytosol] + adp c10h12n5o10p2 [cytosol] + reduced glutathione [extracellular space]
   Genes: Abcc5

292. ATP-binding Cassette (ABC) TCDB:3.A.1.208.15 (r1531)
   atp c10h12n5o13p3 [cytosol] + h2o [cytosol] + glutathionyl-leuc4 [cytosol] -> H+ [cytosol] + phosphate [cytosol] + adp c10h12n5o10p2 [cytosol] + glutathionyl-leuc4 [extracellular space]
   Genes: Abcc5

293. ATP-binding Cassette (ABC) TCDB:3.A.1.208.15 (r1532)
   atp c10h12n5o13p3 [cytosol] + h2o [cytosol] + s-glutathionyl-2-4-dinitrobenzene [cytosol] -> H+ [cytosol] + phosphate [cytosol] + adp c10h12n5o10p2 [cytosol] + s-glutathionyl-2-4-dinitrobenzene [extracellular space]
   Genes: Abcc5

294. ATP-binding Cassette (ABC) TCDB:3.A.1.208.15 (r1533)
   atp c10h12n5o13p3 [cytosol] + h2o [cytosol] + s-glutathionyl-ethacrynic-acid [cytosol] -> H+ [cytosol] + phosphate [cytosol] + adp c10h12n5o10p2 [cytosol] + s-glutathionyl-ethacrynic-acid [extracellular space]
   Genes: Abcc5

295. ATP-binding Cassette (ABC) TCDB:3.A.1.208.7 (r1536)
   atp c10h12n5o13p3 [cytosol] + h2o [cytosol] + urate c5h4n4o3 [cytosol] -> H+ [cytosol] + phosphate [cytosol] + adp c10h12n5o10p2 [cytosol] + urate c5h4n4o3 [extracellular space]
   Genes: Abcc4

296. Organic anion transporter 5 Utilized transport (r2341)
   leukotriene c4 er [extracellular space] <-> leukotriene c4 er [cytosol]
   Genes: LOC100758921

297. Glucuronidated Compound Transport (CA-24G) (CA24Gtr)
   cholic acid-24glucuronide, ca-24g [cytosol] <-> cholic acid-24glucuronide, ca-24g [endoplasmic reticulum]

298. Glucuronidated Compound Transport (HDCA-6G) (HDCA6Gtr)
   hyodeoxycholic acid-6glucuronide, hdca-6g [cytosol] <-> hyodeoxycholic acid-6glucuronide, hdca-6g [endoplasmic reticulum]

299. Bile salt transport (hyodeoxycholic acid) (M02155tr)
   hyodesoxycholic acid [cytosol] <-> hyodesoxycholic acid [endoplasmic reticulum]

300. HMR 8023 (HMR_8023)
   peptidyl-l-lysine [cytosol] <-> peptidyl-l-lysine [extracellular space]

301. Transport of 7, 10, 13-Hexadecatrienoic Acid into Extracellular Space (HEXDTRte)
   atp c10h12n5o13p3 [cytosol] + h2o [cytosol] + (z,z,z)-7,10,13-hexadecatrienoic acid [cytosol] -> H+ [cytosol] + phosphate [cytosol] + adp c10h12n5o10p2 [cytosol] + (z,z,z)-7,10,13-hexadecatrienoic acid [extracellular space]

302. Transport of Trans-Delta-2-Heptadecanoic Acid, Extracellular (HPDECEte)
   atp c10h12n5o13p3 [cytosol] + h2o [cytosol] + trans-delta-2-heptadecanoic acid [cytosol] -> H+ [cytosol] + phosphate [cytosol] + adp c10h12n5o10p2 [cytosol] + trans-delta-2-heptadecanoic acid [extracellular space]

303. Transport of Trans, Cis, Cis-2, 11, 14-Eicosatrienoic Acid (EIC21114TRte)
   atp c10h12n5o13p3 [cytosol] + h2o [cytosol] + trans,cis,cis-2,11,14-eicosatrienoic acid [cytosol] -> H+ [cytosol] + phosphate [cytosol] + adp c10h12n5o10p2 [cytosol] + trans,cis,cis-2,11,14-eicosatrienoic acid [extracellular space]

304. Ganglioside Ga1 (Asialo Gm1) Endocytosis (GA1tl)
   gibberellin a1(1-) [extracellular space] -> gibberellin a1(1-) [lysosome]

305. 12-Dehydrocholic acid ABC bile acid transporter (12DHCHOLabc)
   atp c10h12n5o13p3 [cytosol] + h2o [cytosol] + 12-dehydrocholic acid; 12-oxodeoxycholic acid; 12oxo-3alpha,7alpha-dihydroxy-5beta-cholan-24-oic acid [cytosol] -> H+ [cytosol] + phosphate [cytosol] + adp c10h12n5o10p2 [cytosol] + 12-dehydrocholic acid; 12-oxodeoxycholic acid; 12oxo-3alpha,7alpha-dihydroxy-5beta-cholan-24-oic acid [extracellular space]
   Genes: Abcc3 or Abcb11 or Abcc2 or Abcc4

306. 12-Dehydrocholic acid transport via sodium cotransport (12DHCHOLt2)
   12-dehydrocholic acid; 12-oxodeoxycholic acid; 12oxo-3alpha,7alpha-dihydroxy-5beta-cholan-24-oic acid [extracellular space] + 2 sodium [extracellular space] -> 12-dehydrocholic acid; 12-oxodeoxycholic acid; 12oxo-3alpha,7alpha-dihydroxy-5beta-cholan-24-oic acid [cytosol] + 2 sodium [cytosol]
   Genes: Slc10a1 or Slc10a2

307. 3-Dehydrochenodeoxycholic acid ABC bile acid transporter (3DHCDCHOLabc)
   atp c10h12n5o13p3 [cytosol] + h2o [cytosol] + 3-dehydrochenodeoxychollyc acid; 7oxo-3alpha-hydroxy-5beta-cholan-24-oic acid [cytosol] -> H+ [cytosol] + phosphate [cytosol] + adp c10h12n5o10p2 [cytosol] + 3-dehydrochenodeoxychollyc acid; 7oxo-3alpha-hydroxy-5beta-cholan-24-oic acid [extracellular space]
   Genes: Abcc3 or Abcb11 or Abcc2 or Abcc4

308. 3-Dehydrochenodeoxycholic acid transport via sodium cotransport (3DHCDCHOLt2)
   2 sodium [extracellular space] + 3-dehydrochenodeoxychollyc acid; 7oxo-3alpha-hydroxy-5beta-cholan-24-oic acid [extracellular space] -> 2 sodium [cytosol] + 3-dehydrochenodeoxychollyc acid; 7oxo-3alpha-hydroxy-5beta-cholan-24-oic acid [cytosol]
   Genes: Slc10a1 or Slc10a2

309. 3-Dehydrocholic acid  ABC bile acid transporter (3DHCHOLabc)
   atp c10h12n5o13p3 [cytosol] + h2o [cytosol] + 3-dehydrocholic acid; 3oxo-7alpha,12alpha-dihydroxy-5beta-cholan-24-oic acid [cytosol] -> H+ [cytosol] + phosphate [cytosol] + adp c10h12n5o10p2 [cytosol] + 3-dehydrocholic acid; 3oxo-7alpha,12alpha-dihydroxy-5beta-cholan-24-oic acid [extracellular space]
   Genes: Abcc3 or Abcb11 or Abcc2 or Abcc4

310. 3-Dehydrocholic acid  transport via sodium cotransport (3DHCHOLt2)
   2 sodium [extracellular space] + 3-dehydrocholic acid; 3oxo-7alpha,12alpha-dihydroxy-5beta-cholan-24-oic acid [extracellular space] -> 2 sodium [cytosol] + 3-dehydrocholic acid; 3oxo-7alpha,12alpha-dihydroxy-5beta-cholan-24-oic acid [cytosol]
   Genes: Slc10a1 or Slc10a2

311. 3-dehydro-deoxycholic acid ABC bile acid transporter (3DHDCAabc)
   atp c10h12n5o13p3 [cytosol] + h2o [cytosol] + 3-dehydro-deoxycholate [cytosol] -> H+ [cytosol] + phosphate [cytosol] + adp c10h12n5o10p2 [cytosol] + 3-dehydro-deoxycholate [extracellular space]
   Genes: Abcc3 or Abcb11 or Abcc2

312. 3-dehydro-deoxycholic acid transport via sodium cotransport (3DHDCAt2)
   2 sodium [extracellular space] + 3-dehydro-deoxycholate [extracellular space] -> 2 sodium [cytosol] + 3-dehydro-deoxycholate [cytosol]
   Genes: Slc10a1 or Slc10a2

313. 3-dehydro-lithocholic acid ABC bile acid transporter (3DHLCAabc)
   atp c10h12n5o13p3 [cytosol] + h2o [cytosol] + 3-dehydro-lithocholate [cytosol] -> H+ [cytosol] + phosphate [cytosol] + adp c10h12n5o10p2 [cytosol] + 3-dehydro-lithocholate [extracellular space]
   Genes: Abcc3 or Abcb11 or Abcc2

314. 3-dehydro-lithocholic acid transport via sodium cotransport (3DHLCAt2)
   2 sodium [extracellular space] + 3-dehydro-lithocholate [extracellular space] -> 2 sodium [cytosol] + 3-dehydro-lithocholate [cytosol]
   Genes: Slc10a1 or Slc10a2

315. 7-Dehydrochenodeoxycholic acid ABC bile acid transporter (7DHCDCHOLabc)
   atp c10h12n5o13p3 [cytosol] + h2o [cytosol] + 7-dehydrochenodeoxycholic acid; 7oxo-3alpha-hydroxy-5beta-cholan-24-oic acid [cytosol] -> H+ [cytosol] + phosphate [cytosol] + adp c10h12n5o10p2 [cytosol] + 7-dehydrochenodeoxycholic acid; 7oxo-3alpha-hydroxy-5beta-cholan-24-oic acid [extracellular space]
   Genes: Abcc3 or Abcb11 or Abcc2 or Abcc4

316. 7-Dehydrochenodeoxycholic acid transport via sodium cotransport (7DHCDCHOLt2)
   2 sodium [extracellular space] + 7-dehydrochenodeoxycholic acid; 7oxo-3alpha-hydroxy-5beta-cholan-24-oic acid [extracellular space] -> 2 sodium [cytosol] + 7-dehydrochenodeoxycholic acid; 7oxo-3alpha-hydroxy-5beta-cholan-24-oic acid [cytosol]
   Genes: Slc10a1 or Slc10a2

317. 7-Dehydrocholic acid ABC bile acid transporter (7DHCHOLabc)
   atp c10h12n5o13p3 [cytosol] + h2o [cytosol] + 7-dehydrocholic acid; 7-oxodeoxycholic acid; 7oxo-3alpha,12alpha-dihydroxy-5beta-cholan-24-oic acid [cytosol] -> H+ [cytosol] + phosphate [cytosol] + adp c10h12n5o10p2 [cytosol] + 7-dehydrocholic acid; 7-oxodeoxycholic acid; 7oxo-3alpha,12alpha-dihydroxy-5beta-cholan-24-oic acid [extracellular space]
   Genes: Abcc3 or Abcb11 or Abcc2 or Abcc4

318. 7-Dehydrocholic acid transport via sodium cotransport (7DHCHOLt2)
   2 sodium [extracellular space] + 7-dehydrocholic acid; 7-oxodeoxycholic acid; 7oxo-3alpha,12alpha-dihydroxy-5beta-cholan-24-oic acid [extracellular space] -> 2 sodium [cytosol] + 7-dehydrocholic acid; 7-oxodeoxycholic acid; 7oxo-3alpha,12alpha-dihydroxy-5beta-cholan-24-oic acid [cytosol]
   Genes: Slc10a1 or Slc10a2

319. L-alanine/L-asparagine Na-dependent exchange (Ala-L in) (ALAASNNaEx)
   l-asparagine [cytosol] + sodium [extracellular space] + l-alanine [extracellular space] -> l-alanine [cytosol] + sodium [cytosol] + l-asparagine [extracellular space]
   Genes: Slc1a5

320. L-alanine/L-asparagine Na-dependent exchange (Asn-L in) (ASNALANaEx)
   l-alanine [cytosol] + sodium [extracellular space] + l-asparagine [extracellular space] -> l-asparagine [cytosol] + sodium [cytosol] + l-alanine [extracellular space]
   Genes: Slc1a5

321. L-alanine/L-cysteine Na-dependent exchange (Ala-L in) (ALACYSNaEx)
   l-cysteine [cytosol] + sodium [extracellular space] + l-alanine [extracellular space] -> l-alanine [cytosol] + l-cysteine [extracellular space] + sodium [cytosol]
   Genes: Slc1a4 or Slc1a5

322. L-alanine/L-cysteine Na-dependent exchange (Cys-L in) (CYSALANaEx)
   l-alanine [cytosol] + l-cysteine [extracellular space] + sodium [extracellular space] -> l-cysteine [cytosol] + sodium [cytosol] + l-alanine [extracellular space]
   Genes: Slc1a5

323. L-alanine/L-glutamine Na-dependent exchange (Ala-L in) (ALAGLNNaEx)
   l-glutamine [cytosol] + sodium [extracellular space] + l-alanine [extracellular space] -> l-alanine [cytosol] + sodium [cytosol] + l-glutamine [extracellular space]
   Genes: Slc1a5

324. L-alanine/L-glutamine Na-dependent exchange (Gln-L in) (GLNALANaEx)
   l-alanine [cytosol] + sodium [extracellular space] + l-glutamine [extracellular space] -> l-glutamine [cytosol] + sodium [cytosol] + l-alanine [extracellular space]
   Genes: Slc1a5

325. L-alanine/L-serine Na-dependent exchange (Ala-L in) (ALASERNaEx)
   l-serine [cytosol] + sodium [extracellular space] + l-alanine [extracellular space] -> l-alanine [cytosol] + sodium [cytosol] + l-serine [extracellular space]
   Genes: Slc1a5

326. L-alanine/L-serine Na-dependent exchange (Ser-L in) (SERALANaEx)
   l-alanine [cytosol] + sodium [extracellular space] + l-serine [extracellular space] -> l-serine [cytosol] + sodium [cytosol] + l-alanine [extracellular space]
   Genes: Slc1a5

327. Alanine-Sodium symporter (ALAt4)
   sodium [extracellular space] + l-alanine [extracellular space] -> l-alanine [cytosol] + sodium [cytosol]
   Genes: Slc38a1 or Slc38a2 or Slc38a4

328. L-alanine/L-threonine Na-dependent exchange (Thr-L in) (THRALANaEx)
   l-alanine [cytosol] + sodium [extracellular space] + l-threonine [extracellular space] -> l-threonine [cytosol] + sodium [cytosol] + l-alanine [extracellular space]
   Genes: Slc1a5

329. L-alanine/L-threonine Na-dependent exchange (Ala-L in) (ALATHRNaEx)
   l-threonine [cytosol] + sodium [extracellular space] + l-alanine [extracellular space] -> l-alanine [cytosol] + sodium [cytosol] + l-threonine [extracellular space]
   Genes: Slc1a5

330. L-threonine/L-asparagine Na-dependent exchange (Thr-L in) (THRASNNaEx)
   l-asparagine [cytosol] + sodium [extracellular space] + l-threonine [extracellular space] -> l-threonine [cytosol] + sodium [cytosol] + l-asparagine [extracellular space]
   Genes: Slc1a5

331. L-cysteine/L-asparagine Na-dependent exchange (Asn-L in) (ASNCYSNaEx)
   l-cysteine [cytosol] + sodium [extracellular space] + l-asparagine [extracellular space] -> l-asparagine [cytosol] + l-cysteine [extracellular space] + sodium [cytosol]
   Genes: Slc1a5

332. L-cysteine/L-asparagine Na-dependent exchange (Cys-L in) (CYSASNNaEx)
   l-asparagine [cytosol] + l-cysteine [extracellular space] + sodium [extracellular space] -> l-cysteine [cytosol] + sodium [cytosol] + l-asparagine [extracellular space]
   Genes: Slc1a5

333. L-glutamine/L-asparagine Na-dependent exchange (Asn-L in) (ASNGLNNaEx)
   l-glutamine [cytosol] + sodium [extracellular space] + l-asparagine [extracellular space] -> l-asparagine [cytosol] + sodium [cytosol] + l-glutamine [extracellular space]
   Genes: Slc1a5

334. L-glutamine/L-asparagine Na-dependent exchange (Gln-L in) (GLNASNNaEx)
   l-asparagine [cytosol] + sodium [extracellular space] + l-glutamine [extracellular space] -> l-glutamine [cytosol] + sodium [cytosol] + l-asparagine [extracellular space]
   Genes: Slc1a5

335. L-serine/L-asparagine Na-dependent exchange (Asn-L in) (ASNSERNaEx)
   l-serine [cytosol] + sodium [extracellular space] + l-asparagine [extracellular space] -> l-asparagine [cytosol] + sodium [cytosol] + l-serine [extracellular space]
   Genes: Slc1a5

336. L-serine/L-asparagine Na-dependent exchange (Ser-L in) (SERASNNaEx)
   l-asparagine [cytosol] + sodium [extracellular space] + l-serine [extracellular space] -> l-serine [cytosol] + sodium [cytosol] + l-asparagine [extracellular space]
   Genes: Slc1a5

337. L-asparagine transport in via sodium symport (ASNt4)
   sodium [extracellular space] + l-asparagine [extracellular space] -> l-asparagine [cytosol] + sodium [cytosol]
   Genes: Slc38a1 or Slc38a2 or Slc38a4

338. L-threonine/L-asparagine Na-dependent exchange (Asn-L in) (ASNTHRNaEx)
   l-threonine [cytosol] + sodium [extracellular space] + l-asparagine [extracellular space] -> l-asparagine [cytosol] + sodium [cytosol] + l-threonine [extracellular space]
   Genes: Slc1a5

339. L-cysteine/L-threonine Na-dependent exchange (Thr-L in) (THRCYSNaEx)
   l-cysteine [cytosol] + sodium [extracellular space] + l-threonine [extracellular space] -> l-threonine [cytosol] + l-cysteine [extracellular space] + sodium [cytosol]
   Genes: Slc1a5

340. L-cysteine/L-glutamine Na-dependent exchange (Cys-L in) (CYSGLNNaEx)
   l-glutamine [cytosol] + l-cysteine [extracellular space] + sodium [extracellular space] -> l-cysteine [cytosol] + sodium [cytosol] + l-glutamine [extracellular space]
   Genes: Slc1a5

341. L-cysteine transport via diffusion (extracellular to cytosol) (CYStec)
   l-cysteine [extracellular space] <-> l-cysteine [cytosol]
   Genes: Slc43a2

342. L-cysteine/L-glutamine Na-dependent exchange (Gln-L in) (GLNCYSNaEx)
   l-cysteine [cytosol] + sodium [extracellular space] + l-glutamine [extracellular space] -> l-glutamine [cytosol] + l-cysteine [extracellular space] + sodium [cytosol]
   Genes: Slc1a5

343. L-serine/L-cysteine Na-dependent exchange (Cys-L in) (CYSSERNaEx)
   l-serine [cytosol] + l-cysteine [extracellular space] + sodium [extracellular space] -> l-cysteine [cytosol] + sodium [cytosol] + l-serine [extracellular space]
   Genes: Slc1a5

344. L-serine/L-cysteine Na-dependent exchange (Ser-L in) (SERCYSNaEx)
   l-cysteine [cytosol] + sodium [extracellular space] + l-serine [extracellular space] -> l-serine [cytosol] + l-cysteine [extracellular space] + sodium [cytosol]
   Genes: Slc1a5

345. L-cysteine/L-threonine Na-dependent exchange (Cys-L in) (CYSTHRNaEx)
   l-threonine [cytosol] + l-cysteine [extracellular space] + sodium [extracellular space] -> l-cysteine [cytosol] + sodium [cytosol] + l-threonine [extracellular space]
   Genes: Slc1a5

346. L-threonine/L-glutamine Na-dependent exchange (Thr-L in) (THRGLNNaEx)
   l-glutamine [cytosol] + sodium [extracellular space] + l-threonine [extracellular space] -> l-threonine [cytosol] + sodium [cytosol] + l-glutamine [extracellular space]
   Genes: Slc1a5

347. L-serine/L-glutamine Na-dependent exchange (Gln-L in) (GLNSERNaEx)
   l-serine [cytosol] + sodium [extracellular space] + l-glutamine [extracellular space] -> l-glutamine [cytosol] + sodium [cytosol] + l-serine [extracellular space]
   Genes: Slc1a5

348. L-serine/L-glutamine Na-dependent exchange (Ser-L in) (SERGLNNaEx)
   l-glutamine [cytosol] + sodium [extracellular space] + l-serine [extracellular space] -> l-serine [cytosol] + sodium [cytosol] + l-glutamine [extracellular space]
   Genes: Slc1a5

349. L-glutamine transport via sodium symport (GLNt4)
   sodium [extracellular space] + l-glutamine [extracellular space] -> l-glutamine [cytosol] + sodium [cytosol]
   Genes: Slc38a1 or Slc38a2 or Slc38a4

350. L-threonine/L-glutamine Na-dependent exchange (Gln-L in) (GLNTHRNaEx)
   l-threonine [cytosol] + sodium [extracellular space] + l-glutamine [extracellular space] -> l-glutamine [cytosol] + sodium [cytosol] + l-threonine [extracellular space]
   Genes: Slc1a5

351. L-serine/L-threonine Na-dependent exchange (Thr-L in) (THRSERNaEx)
   l-serine [cytosol] + sodium [extracellular space] + l-threonine [extracellular space] -> l-threonine [cytosol] + sodium [cytosol] + l-serine [extracellular space]
   Genes: Slc1a5

352. L-serine via sodium symport (SERt4)
   sodium [extracellular space] + l-serine [extracellular space] -> l-serine [cytosol] + sodium [cytosol]
   Genes: Slc38a1 or Slc38a2 or Slc38a4

353. L-serine/L-threonine Na-dependent exchange (Ser-L in) (SERTHRNaEx)
   l-threonine [cytosol] + sodium [extracellular space] + l-serine [extracellular space] -> l-serine [cytosol] + sodium [cytosol] + l-threonine [extracellular space]
   Genes: Slc1a5

354. L-threonine via sodium symport (THRt4)
   sodium [extracellular space] + l-threonine [extracellular space] -> l-threonine [cytosol] + sodium [cytosol]
   Genes: Slc38a1 or Slc38a2 or Slc38a4

355. D-aspartate transport via Na, H symport and K antiport (ASPDt6)
   H+ [extracellular space] + 3 sodium [extracellular space] + d-aspartate(1-) [extracellular space] + potassium [cytosol] -> H+ [cytosol] + 3 sodium [cytosol] + d-aspartate(1-) [cytosol] + potassium [extracellular space]
   Genes: Slc1a6 or Slc1a1 or Slc1a3 or Slc1a2 or Slc1a7

356. K+-Cl- cotransport (KCCt)
   potassium [extracellular space] + chloride [extracellular space] <-> potassium [cytosol] + chloride [cytosol]
   Genes: Slc12a7 or Slc12a5 or Slc12a6 or Slc12a4

357. K+-Cl- cotransporter (NH4+) (KCC2t)
   ammonium [extracellular space] + chloride [extracellular space] <-> ammonium [cytosol] + chloride [cytosol]
   Genes: Slc12a4 or Slc12a7 or Slc12a6 or Slc12a5

358. Na+-K+-Cl- cotransport (NH4+) (NKCC2t)
   ammonium [extracellular space] + sodium [extracellular space] + 2 chloride [extracellular space] <-> ammonium [cytosol] + sodium [cytosol] + 2 chloride [cytosol]
   Genes: Slc12a1 or Slc12a2

359. Na+-K+-Cl- cotransport (NKCCt)
   sodium [extracellular space] + potassium [extracellular space] + 2 chloride [extracellular space] <-> sodium [cytosol] + potassium [cytosol] + 2 chloride [cytosol]
   Genes: Slc12a1 or Slc12a2

360. sulfate transport via chloride countertransport (2:2) (SO4CLtex)
   sulfate [extracellular space] + 2 chloride [cytosol] -> sulfate [cytosol] + 2 chloride [extracellular space]
   Genes: Slc26a1 or Slc26a2 or Slc26a7 or Slc26a8 or Slc26a9 or Slc26a11

361. chloride transport via oxalate countertransport (2:1) (CLOXAtex2)
   oxalate [cytosol] + 2 chloride [extracellular space] -> 2 chloride [cytosol] + oxalate [extracellular space]
   Genes: Slc26a6

362. Active transport (r1162)
   atp c10h12n5o13p3 [cytosol] + h2o [cytosol] + sulfate [cytosol] -> H+ [cytosol] + phosphate [cytosol] + adp c10h12n5o10p2 [cytosol] + sulfate [extracellular space]

363. sulfate transport via bicarbonate countertransport (SO4HCOtex)
   2 bicarbonate [cytosol] + sulfate [extracellular space] -> sulfate [cytosol] + 2 bicarbonate [extracellular space]
   Genes: Slc26a7 or Slc26a9 or Slc26a2 or Slc26a8 or Slc26a11 or Slc26a1 or Slc26a3 or Slc26a6

364. Na+/K+ exchanging ATPase (NaKt), EC 3.6.3.9
   atp c10h12n5o13p3 [cytosol] + h2o [cytosol] + 3 sodium [cytosol] + 2 potassium [extracellular space] -> H+ [cytosol] + phosphate [cytosol] + adp c10h12n5o10p2 [cytosol] + 3 sodium [extracellular space] + 2 potassium [cytosol]
   Genes: (Atp1b1 and Atp1a3) or (Atp1b1 and Atp1a4) or (Atp1b1 and Atp1a2) or (Atp1b1 and Atp1a1) or (Atp1b2 and Atp1a3) or (Atp1b2 and Atp1a4) or (Atp1b2 and Atp1a2) or (Atp1b2 and Atp1a1) or (Atp1b3 and Atp1a3) or (Atp1b3 and Atp1a4) or (Atp1b3 and Atp1a2) or (Atp1b3 and Atp1a1)

365. Transport by Atb Binding Cassette Transporter ABCc2 into Extracellular Space (C05770te)
   atp c10h12n5o13p3 [cytosol] + h2o [cytosol] + coproporphyrin iii [cytosol] -> H+ [cytosol] + phosphate [cytosol] + adp c10h12n5o10p2 [cytosol] + coproporphyrin iii [extracellular space]
   Genes: Abcc2 or Abcb6

366. Transport by OATP1B Carriers into Extracellular Space (C05770te4)
   bicarbonate [cytosol] + coproporphyrin iii [extracellular space] -> bicarbonate [extracellular space] + coproporphyrin iii [cytosol]
   Genes: Slco1b3 or Slco1b3 or Slco2b1

367. calcium (Ca+2) transport out via proton antiport (periplasm) (CA2te)
   H+ [extracellular space] + calcium [cytosol] -> H+ [cytosol] + calcium [extracellular space]
   Genes: Letm1

368. Na+/Ca2+-NH4+ exchange (NCNt)
   ammonium [extracellular space] + 4 sodium [cytosol] + calcium [extracellular space] <-> ammonium [cytosol] + 4 sodium [extracellular space] + calcium [cytosol]
   Genes: Slc24a1 or Slc24a2 or Slc24a3 or Slc24a4 or Slc24a5

369. Ca ATPase (CAATPS)
   atp c10h12n5o13p3 [cytosol] + h2o [cytosol] + 2 calcium [cytosol] -> phosphate [cytosol] + H+ [extracellular space] + adp c10h12n5o10p2 [cytosol] + 2 calcium [extracellular space]
   Genes: Atp2b2 or Atp2b4 or Atp2b1 or Atp2b3

370. Coprostanol ABC bile acid transporter (COPROSTabc)
   atp c10h12n5o13p3 [cytosol] + h2o [cytosol] + coprostanol [cytosol] -> H+ [cytosol] + phosphate [cytosol] + adp c10h12n5o10p2 [cytosol] + coprostanol [extracellular space]
   Genes: Abcc3 or Abcb11 or Abcc2 or Abcc4

371. Coprostanol transport via sodium cotransport (COPROSTt2)
   2 sodium [extracellular space] + coprostanol [extracellular space] -> 2 sodium [cytosol] + coprostanol [cytosol]
   Genes: Slc10a1 or Slc10a2

372. Creatine transport (sodium symport) (2:1) (CREATt4_2_r)
   2 sodium [extracellular space] + creatine cytosol [extracellular space] <-> creatine cytosol [cytosol] + 2 sodium [cytosol]
   Genes: Slc6a8

373. Neurotransmitter:Sodium Symporter (NSS) TCDB:2.A.22.3.4 (r0942)
   creatine cytosol [cytosol] <-> creatine cytosol [extracellular space]
   Genes: Slc6a8

374. Dopa Transport by Ent4 (DOPAENT4tc)
   H+ [extracellular space] + dopaminium(1+) [extracellular space] <-> H+ [cytosol] + dopaminium(1+) [cytosol]
   Genes: Slc29a3 or Slc29a4

375. Dopamine secretion via secretory vesicle (ATP driven) (DOPAVESSEC)
   2 atp c10h12n5o13p3 [cytosol] + 2 h2o [cytosol] + 3 dopaminium(1+) [cytosol] -> 2 H+ [cytosol] + 2 phosphate [cytosol] + 2 adp c10h12n5o10p2 [cytosol] + 3 dopaminium(1+) [extracellular space]
   Genes: Slc18a1 or Slc18a2

376. ABC bile acid transporter (GCHOLAt3)
   atp c10h12n5o13p3 [cytosol] + h2o [cytosol] + glycocholate [cytosol] -> H+ [cytosol] + phosphate [cytosol] + adp c10h12n5o10p2 [cytosol] + glycocholate [extracellular space]
   Genes: Abcc3 or Abcb11

377. Glycoside-Pentoside-Hexuronide (Gph):Cation Symporter Tcdb:2.A.28.1.1 (r1163)
   sodium [extracellular space] + glycocholate [extracellular space] -> sodium [cytosol] + glycocholate [cytosol]
   Genes: Slc10a1

378. glycine transport via sodium symport (GLYt4)
   glycine [extracellular space] + sodium [extracellular space] -> glycine [cytosol] + sodium [cytosol]
   Genes: Slc38a1 or Slc38a2 or Slc38a4

379. Y+LAT2 Utilized transport (r1852)
   glycine [cytosol] + sodium [extracellular space] + l-valine [extracellular space] -> l-valine [cytosol] + glycine [extracellular space] + sodium [cytosol]
   Genes: Slc7a6 and Slc3a2

380. Transport of Bile Acid, Sulfochenodeoxycholate, Active Transport (HC02220te)
   atp c10h12n5o13p3 [cytosol] + h2o [cytosol] + sulfochenodeoxycholate [cytosol] -> H+ [cytosol] + phosphate [cytosol] + adp c10h12n5o10p2 [cytosol] + sulfochenodeoxycholate [extracellular space]
   Genes: Abcc3 or Abcc4 or Abcc2 or Abcg2

381. Glycoside-Pentoside-Hexuronide (GPH):Cation Symporter TCDB:2.A.28.1.1 (r1503)
   2 sodium [extracellular space] + sulfochenodeoxycholate [extracellular space] -> 2 sodium [cytosol] + sulfochenodeoxycholate [cytosol]
   Genes: Slc10a1

382. L-histidine transport in via sodium symport (HISt4)
   sodium [extracellular space] + l-histidine [extracellular space] -> l-histidine [cytosol] + sodium [cytosol]
   Genes: Slc38a1 or Slc38a2 or Slc38a4

383. Y+LAT2 Utilized transport (r1668)
   l-histidine [cytosol] + sodium [extracellular space] + l-argininium(1+) [extracellular space] <-> l-argininium(1+) [cytosol] + sodium [cytosol] + l-histidine [extracellular space]
   Genes: Slc7a6 and Slc3a2

384. Y+LAT2 Utilized transport (r1938)
   l-argininium(1+) [cytosol] + sodium [extracellular space] + l-tryptophan [extracellular space] -> l-tryptophan [cytosol] + sodium [cytosol] + l-argininium(1+) [extracellular space]
   Genes: Slc7a6 and Slc3a2

385. hyocholic acid ABC bile acid transporter (HYOCHOLabc)
   atp c10h12n5o13p3 [cytosol] + h2o [cytosol] + hyocholic acid; gamma-muricholate [cytosol] -> H+ [cytosol] + phosphate [cytosol] + adp c10h12n5o10p2 [cytosol] + hyocholic acid; gamma-muricholate [extracellular space]
   Genes: Abcc3 or Abcb11 or Abcc3 or Abcc3 or Abcc2

386. hyocholic acid transport via sodium cotransport (HYOCHOLt2)
   2 sodium [extracellular space] + hyocholic acid; gamma-muricholate [extracellular space] -> 2 sodium [cytosol] + hyocholic acid; gamma-muricholate [cytosol]
   Genes: Slc10a1 or Slc10a2

387. Isochenodeoxycholic acid ABC bile acid transporter (ICDCHOLabc)
   atp c10h12n5o13p3 [cytosol] + h2o [cytosol] + isochenodeoxycholic acid; 3beta,7alpha-dihydroxy-5beta-cholanic acid [cytosol] -> H+ [cytosol] + phosphate [cytosol] + adp c10h12n5o10p2 [cytosol] + isochenodeoxycholic acid; 3beta,7alpha-dihydroxy-5beta-cholanic acid [extracellular space]
   Genes: Abcc3 or Abcb11 or Abcc2 or Abcc4

388. Isochenodeoxycholic acid transport via sodium cotransport (ICDCHOLt2)
   2 sodium [extracellular space] + isochenodeoxycholic acid; 3beta,7alpha-dihydroxy-5beta-cholanic acid [extracellular space] -> 2 sodium [cytosol] + isochenodeoxycholic acid; 3beta,7alpha-dihydroxy-5beta-cholanic acid [cytosol]
   Genes: Slc10a1 or Slc10a2

389. L-isoleucine transport via diffusion (extracellular to cytosol) (ILEtec)
   l-isoleucine [extracellular space] <-> l-isoleucine [cytosol]
   Genes: Slc43a1 or Slc43a2

390. Amino Acid-Polyamine-Organocation (APC) TCDB:2.A.3.8.15 (r2007)
   l-isoleucine [cytosol] + l-lysinium(1+) [extracellular space] -> l-lysinium(1+) [cytosol] + l-isoleucine [extracellular space]
   Genes: (Slc7a6 or Slc7a9) and Slc3a2

391. Y+LAT2 Utilized transport (r1907)
   l-proline [cytosol] + sodium [extracellular space] + l-isoleucine [extracellular space] -> l-isoleucine [cytosol] + sodium [cytosol] + l-proline [extracellular space]
   Genes: Slc7a6 and Slc3a2

392. Na+/Proline-L symporter (PROt4)
   sodium [extracellular space] + l-proline [extracellular space] -> l-proline [cytosol] + sodium [cytosol]
   Genes: Slc38a1 or Slc38a2 or Slc38a4

393. Y+LAT2 Utilized transport (r1989)
   ornithine [cytosol] + sodium [extracellular space] + l-isoleucine [extracellular space] -> ornithine [extracellular space] + l-isoleucine [cytosol] + sodium [cytosol]
   Genes: Slc7a6 and Slc3a2

394. Isocholic acid ABC bile acid transporter (ISOCHOLabc)
   atp c10h12n5o13p3 [cytosol] + h2o [cytosol] + isochenodeoxycholic acid; 3beta,7alpha,12alpha-trihydroxy-5beta-cholanic acid [cytosol] -> H+ [cytosol] + phosphate [cytosol] + adp c10h12n5o10p2 [cytosol] + isochenodeoxycholic acid; 3beta,7alpha,12alpha-trihydroxy-5beta-cholanic acid [extracellular space]
   Genes: Abcc3 or Abcb11 or Abcc2 or Abcc4

395. Isocholic acid transport via sodium cotransport (ISOCHOLt2)
   2 sodium [extracellular space] + isochenodeoxycholic acid; 3beta,7alpha,12alpha-trihydroxy-5beta-cholanic acid [extracellular space] -> 2 sodium [cytosol] + isochenodeoxycholic acid; 3beta,7alpha,12alpha-trihydroxy-5beta-cholanic acid [cytosol]
   Genes: Slc10a1 or Slc10a2

396. Mg influx via ion channel (MG2t)
   magnesium [extracellular space] -> magnesium [cytosol]
   Genes: Trpm6 or Trpm7

397. magnesium efflux, sodium dependent (MG2t4e)
   sodium [extracellular space] + magnesium [cytosol] -> sodium [cytosol] + magnesium [extracellular space]
   Genes: Slc41a1

398. Transport by ABCa11 into Extracellular Space (MLTHFte1)
   atp c10h12n5o13p3 [cytosol] + h2o [cytosol] + 5,10-methylenetetrahydrofolate [cytosol] -> H+ [cytosol] + phosphate [cytosol] + adp c10h12n5o10p2 [cytosol] + 5,10-methylenetetrahydrofolate [extracellular space]
   Genes: Abcc1 or Abcc2 or Abcc5 or Abcg2

399. Transport by Folr into Extracellular Space (MLTHFte3)
   5,10-methylenetetrahydrofolate [extracellular space] -> 5,10-methylenetetrahydrofolate [cytosol]
   Genes: Folr1

400. Release of Heme into the Blood (PHEMEe)
   protoheme c34h30fen4o4 [cytosol] -> protoheme c34h30fen4o4 [extracellular space]
   Genes: Slc46a1 or Flvcr1

401. heme transport (PHEMEt)
   protoheme c34h30fen4o4 [extracellular space] <-> protoheme c34h30fen4o4 [cytosol]
   Genes: Slc46a1 or Lrp1 or Slc48a1 or Flvcr1

402. Extracellular Transport of Sphingomyeline, Active Transport (SPHMYLN_HsATPte)
   atp c10h12n5o13p3 [cytosol] + h2o [cytosol] + sphingomyelin betaine [cytosol] -> H+ [cytosol] + phosphate [cytosol] + adp c10h12n5o10p2 [cytosol] + sphingomyelin betaine [extracellular space]
   Genes: Abcb1 or Abcc1

403. SameRxns124
   sphingomyelin betaine [extracellular space] <-> sphingomyelin betaine [cytosol]

404. taurohyocholic acid ABC bile acid transporter (THYOCHOLabc)
   atp c10h12n5o13p3 [cytosol] + h2o [cytosol] + taurohyocholic acid; n-(3alpha,6alpha,7alpha-trihydroxy-5beta-cholan-24-oyl)taurine [cytosol] -> H+ [cytosol] + phosphate [cytosol] + adp c10h12n5o10p2 [cytosol] + taurohyocholic acid; n-(3alpha,6alpha,7alpha-trihydroxy-5beta-cholan-24-oyl)taurine [extracellular space]
   Genes: Abcc3 or Abcb11 or Abcc3 or Abcc3 or Abcc2

405. taurohyocholic acid transport via sodium cotransport (THYOCHOLt2)
   2 sodium [extracellular space] + taurohyocholic acid; n-(3alpha,6alpha,7alpha-trihydroxy-5beta-cholan-24-oyl)taurine [extracellular space] -> 2 sodium [cytosol] + taurohyocholic acid; n-(3alpha,6alpha,7alpha-trihydroxy-5beta-cholan-24-oyl)taurine [cytosol]
   Genes: Slc10a1 or Slc10a2

406. Ursocholic acid ABC bile acid transporter (UCHOLabc)
   atp c10h12n5o13p3 [cytosol] + h2o [cytosol] + ursocholic acid; 3alpha,7beta,12alpha-trihydroxy-5beta-cholan-24-oic acid; 3alpha,7beta,12alpha-trihydroxy-5beta-cholanic acid; 7beta-hydroxyisocholic acid; 7-epicholic acid [cytosol] -> H+ [cytosol] + phosphate [cytosol] + adp c10h12n5o10p2 [cytosol] + ursocholic acid; 3alpha,7beta,12alpha-trihydroxy-5beta-cholan-24-oic acid; 3alpha,7beta,12alpha-trihydroxy-5beta-cholanic acid; 7beta-hydroxyisocholic acid; 7-epicholic acid [extracellular space]
   Genes: Abcc3 or Abcb11 or Abcc2 or Abcc4

407. Ursocholic acid transport via sodium cotransport (UCHOLt2)
   2 sodium [extracellular space] + ursocholic acid; 3alpha,7beta,12alpha-trihydroxy-5beta-cholan-24-oic acid; 3alpha,7beta,12alpha-trihydroxy-5beta-cholanic acid; 7beta-hydroxyisocholic acid; 7-epicholic acid [extracellular space] -> 2 sodium [cytosol] + ursocholic acid; 3alpha,7beta,12alpha-trihydroxy-5beta-cholan-24-oic acid; 3alpha,7beta,12alpha-trihydroxy-5beta-cholanic acid; 7beta-hydroxyisocholic acid; 7-epicholic acid [cytosol]
   Genes: Slc10a1 or Slc10a2

408. Zinc (Zn2+)-Iron (Fe2+) Permease (ZIP), TCDB:2.A.55.2.3 (r2073)
   H+ [extracellular space] + zinc [extracellular space] -> H+ [cytosol] + zinc [cytosol]
   Genes: Slc39a12 or Slc39a4 or Slc30a8 or Slc30a10 or Slc39a13 or Slc39a8 or Slc39a14 or Slc11a1 or Slc39a9 or Slc39a6 or Slc39a5 or Slc39a3 or Slc39a11 or Slc39a10 or Slc39a1 or Slc30a9

409. Zinc extracellular transport (r2465)
   zinc [cytosol] -> zinc [extracellular space]
   Genes: Slc30a4 or Slc30a1